Propanoate metabolism in Paenibacillus larvae subsp. larvae DSM 25430
Subsystem of KBase model GCF_000511405.1, a genome-scale metabolic model of Paenibacillus larvae subsp. larvae DSM 25430. It holds 8 reactions and 6 genes.
The model file names no subsystems; reactions are grouped by the subsystem or pathway that their identifiers have in BiGG, VMH, KEGG or MetaCyc, so a group may be only a fragment of its pathway.

1. 2-Methyl-3-oxopropanoate:NAD+ oxidoreductase (CoA-propanoylating), EC 1.2.1.27
   NAD + CoA + 3-Oxo-2-methylpropanoate <=> NADH + CO2 + Propionyl-CoA  (cytosol)
   Genes: ERIC2_RS03885
   KEGG R00922

2. propanoyl-CoA:formate C-propanoyltransferase, EC 2.3.1.-, 2.3.1.54
   CoA + 2-Oxobutyrate <=> Formate + Propionyl-CoA  (cytosol)
   Genes: ERIC2_RS12105
   KEGG R06987

3. propanoyl-CoA:phosphate propanoyltransferase, EC 2.3.1.-, 2.3.1.222, 2.3.1.8
   Phosphate + Propionyl-CoA <=> CoA + Propionyl phosphate  (cytosol)
   Genes: ERIC2_RS17680
   KEGG R00921

4. ATP:propanoate phosphotransferase, EC 2.7.2.1, 2.7.2.15
   ATP + Propionate <=> ADP + Propionyl phosphate  (cytosol)
   Genes: ERIC2_RS06780
   KEGG R01353

5. Propanoate:CoA ligase (ADP-forming), EC 6.2.1.13
   ATP + CoA + Propionate <=> ADP + Phosphate + Propionyl-CoA  (cytosol)
   Genes: ERIC2_RS10965
   KEGG R00920

6. glycerone-phosphate phosphate-lyase (methylglyoxal-forming), EC 4.2.3.3
   Glycerone-phosphate => Phosphate + 2-Oxopropanal  (cytosol)
   Genes: ERIC2_RS06690
   KEGG R01016

7. ATP:propanoate adenylyltransferase, EC 6.2.1.1, 6.2.1.17
   PPi + Propionyladenylate => ATP + Propionate  (cytosol)
   Genes: ERIC2_RS10965
   KEGG R01354

8. Propionyladenylate:CoA propionyltransferase, EC 6.2.1.1, 6.2.1.17
   CoA + Propionyladenylate => AMP + H+ + Propionyl-CoA  (cytosol)
   Genes: ERIC2_RS10965
   KEGG R00926